R. opacus PD630 (LBLQMM/RhodococcusGSM): Redox Metabolism
Organism: an organism or community that the file does not name
8 reactions and 12 genes.
The model file names no subsystems; reactions are grouped by the subsystem or pathway that their identifiers have in BiGG, VMH, KEGG or MetaCyc, so a group may be only a fragment of its pathway.

reaction | equation | compartment | EC | gene rule | PMID
BMNMSHS | Mycothiol (reduced) + Bimane → 2 H+ + Bimane conjugated mycothiol (mtb) | cytosol | - | - | -
Cys-1D-myo-inositol 2-deoxy-D-glucopyranoside synthase | ATP + L-Cysteine + 1D-myo-inositol 2-deoxy-D-glucopyranoside → AMP + 2 H+ + Diphosphate + Cys-1D-myo-inositol 2-deoxy-D-glucopyranoside | cytosol | - | WP_005243057.1 | -
CYTBD2 | 2 H+ [cytosol] + Menaquinol 8 [cytosol] + 0.5 O2 [cytosol] → H2O [cytosol] + Menaquinone 8 [cytosol] + 2 H+ [extracellular space] | several | - | WP_005244367.1 and WP_025431869.1 and WP_025431870.1 and WP_080578207.1 | -
Formyl coa hydrolase | Formyl-CoA + H2O → CoA + Formate + H+ | cytosol | 3.1.2.10 | WP_005240981.1 | -
MYCTR | NADP+ + 2 Mycothiol (reduced) ⇌ H+ + NADPH + Mycothiol (oxidized - dimer) | cytosol | - | WP_005240598.1 | -
MYCTR2 | Oxidized glutathione + 2 Mycothiol (reduced) ⇌ 2 Reduced glutathione + Mycothiol (oxidized - dimer) | cytosol | - | WP_005240598.1 | -
Peroxidase (multiple substrates) | Hydrogen peroxide + Methanol → Formaldehyde + 2 H2O | cytosol | 1.11.1.21, 1.11.1.6, 1.11.1.7 | WP_005243589.1 | -
Aldehyde dehydrogenase  formaldehyde  NAD | Formaldehyde + H2O + NAD+ → Formate + 2 H+ + NADH | cytosol | 1.2.1.46 | WP_005243452.1 or WP_005250991.1 or WP_005251153.1 or WP_025433158.1 | -

Genes: WP_005243452.1, WP_005250991.1, WP_005251153.1, WP_025433158.1, WP_005243057.1, WP_005244367.1, WP_025431869.1, WP_025431870.1, WP_080578207.1, WP_005240981.1, WP_005240598.1, WP_005243589.1